One subsystem of TRUNC_100 (petemeng/metagenomics-best-practices), a genome-scale metabolic model of an organism or community that the file does not name: 9 reactions and 5 genes.

reaction | equation | compartment | EC | gene rule | PMID
ATP:nicotinamide-nucleotide adenylyltransferase | ATP + Nicotinamide ribonucleotide <-> NAD + PPi | cytosol | 2.7.7.18 | - | -
L-Aspartic acid:oxygen oxidoreductase (deaminating) | H2O + O2 + L-Aspartate -> H2O2 + NH3 + Oxaloacetate | cytosol | 1.4.3.16 | TRUNC_100__k141_16170_11 or TRUNC_100__k141_29874_34 | -
L-aspartate:oxygen oxidoreductase | O2 + L-Aspartate -> H+ + H2O2 + Iminoaspartate | cytosol | 1.4.3.16 | TRUNC_100__k141_16170_11 or TRUNC_100__k141_29874_34 | -
glycerone phosphate:iminosuccinate alkyltransferase (cyclizing) | Iminoaspartate + Glycerone-phosphate -> 2 H2O + Phosphate + Quinolinate | cytosol | 2.5.1.72 | TRUNC_100__k141_20443_104 | -
Nicotinate-nucleotide:pyrophosphate phosphoribosyltransferase (carboxylating) | H+ + PRPP + Quinolinate -> CO2 + PPi + Nicotinate ribonucleotide | cytosol | 2.4.2.19 | TRUNC_100__k141_13204_33 | -
ATP:nicotinamide-nucleotide adenylyltransferase | ATP + Nicotinate ribonucleotide <-> PPi + Deamido-NAD | cytosol | 2.7.7.18 | - | -
deamido-NAD+:ammonia ligase (AMP-forming) | NH3 + ATP + Deamido-NAD -> 2 H+ + NAD + AMP + PPi | cytosol | 6.3.5.1 | TRUNC_100__k141_29874_31 | -
Deamido-NAD+:L-glutamine amido-ligase (AMP-forming) | H2O + ATP + Deamido-NAD + L-Glutamine -> 2 H+ + NAD + AMP + PPi + L-Glutamate | cytosol | 6.3.5.1 | TRUNC_100__k141_29874_31 | -
L-aspartate : fumarate oxidoreductase (deaminating) | L-Aspartate + Fumarate -> H+ + Succinate + Iminoaspartate | cytosol | 1.4.3.16 | TRUNC_100__k141_16170_11 or TRUNC_100__k141_29874_34 | -

Subsystem: NAD de novo biosynthesis I (from aspartate)